KBase model GCF_000829315.1: Glycerophospholipid metabolism
Organism: Wolbachia endosymbiont of Cimex lectularius
52 reactions and 9 genes.
The model file names no subsystems; reactions are grouped by the subsystem or pathway that their identifiers have in BiGG, VMH, KEGG or MetaCyc, so a group may be only a fragment of its pathway.

1. sn-Glycerol-3-phosphate:NADP+ 2-oxidoreductase (rxn00612_c0), EC 1.1.1.94
   NADP + Glycerol-3-phosphate <=> NADPH + H+ + Glycerone-phosphate  (cytosol)
   Genes: WCLE_RS00210

2. sn-Glycerol-3-phosphate:NAD+ 2-oxidoreductase (rxn00611_c0), EC 1.1.1.8, 1.1.1.94
   NAD + Glycerol-3-phosphate <=> NADH + H+ + Glycerone-phosphate  (cytosol)
   Genes: WCLE_RS00210

3. glycerol-3-phosphate acyltransferase (C18:0) (rxn08551_c0), EC 2.3.1.15
   H+ + Glycerol-3-phosphate + Octadecanoyl-ACP => ACP + 1-octadecanoyl-sn-glycerol 3-phosphate  (cytosol)
   Genes: WCLE_RS02010 and WCLE_RS03230

4. 1-octadecanoyl-sn-glycerol 3-phosphate O-acyltransferase (n-C18:0) (rxn08088_c0), EC 2.3.1.51
   2 H+ + Octadecanoyl-ACP + 1-octadecanoyl-sn-glycerol 3-phosphate => ACP + 1,2-dioctadecanoyl-sn-glycerol 3-phosphate  (cytosol)
   Genes: WCLE_RS00190

5. CDP-diacylglycerol synthetase (n-C18:0) (rxn08311_c0), EC 2.7.7.41
   CTP + 1,2-dioctadecanoyl-sn-glycerol 3-phosphate <=> PPi + H+ + CDP-1,2-dioctadecanoylglycerol  (cytosol)
   Genes: WCLE_RS05005

6. Phosphatidylserine syntase (n-C18:0) (rxn09210_c0), EC 2.7.8.8
   L-Serine + CDP-1,2-dioctadecanoylglycerol => CMP + 2 H+ + phosphatidylserine dioctadecanoyl  (cytosol)
   Genes: WCLE_RS03245

7. Phosphatidylserine decarboxylase (n-C18:0) (rxn09202_c0), EC 4.1.1.65
   2 H+ + phosphatidylserine dioctadecanoyl <=> CO2 + phosphatidylethanolamine dioctadecanoyl  (cytosol)
   Genes: WCLE_RS03250

8. Phosphatidylglycerol synthase (n-C18:0) (rxn09113_c0), EC 2.7.8.5
   Glycerol-3-phosphate + CDP-1,2-dioctadecanoylglycerol <=> CMP + Phosphatidylglycerophosphate dioctadecanoyl  (cytosol)
   Genes: WCLE_RS03430

9. phosphatidylglycerol phosphate phosphatase (n-C18:0) (rxn09106_c0), EC 3.1.3.27
   H2O + Phosphatidylglycerophosphate dioctadecanoyl => Phosphate + H+ + Phosphatidylglycerol dioctadecanoyl  (cytosol)
   Genes: WCLE_RS00215

10. glycerol-3-phosphate acyltransferase (C12:0) (rxn08546_c0), EC 2.3.1.15
   Glycerol-3-phosphate + Dodecanoyl-ACP => ACP + 1-dodecanoyl-sn-glycerol 3-phosphate  (cytosol)
   Genes: WCLE_RS02010 and WCLE_RS03230

11. 1-tetradecanoyl-sn-glycerol 3-phosphate O-acyltransferase (n-C12:0) (rxn08083_c0), EC 2.3.1.51
   H+ + Dodecanoyl-ACP + 1-dodecanoyl-sn-glycerol 3-phosphate => ACP + 1,2-didodecanoyl-sn-glycerol 3-phosphate  (cytosol)
   Genes: WCLE_RS00190

12. CDP-diacylglycerol synthetase (n-C12:0) (rxn08306_c0), EC 2.7.7.41
   CTP + 1,2-didodecanoyl-sn-glycerol 3-phosphate <=> PPi + H+ + CDP-1,2-didodecanoylglycerol  (cytosol)
   Genes: WCLE_RS05005

13. Phosphatidylserine syntase (n-C12:0) (rxn09205_c0), EC 2.7.8.8
   L-Serine + CDP-1,2-didodecanoylglycerol => CMP + 2 H+ + phosphatidylserine didodecanoyl  (cytosol)
   Genes: WCLE_RS03245

14. Phosphatidylserine decarboxylase (n-C12:0) (rxn09197_c0), EC 4.1.1.65
   2 H+ + phosphatidylserine didodecanoyl <=> CO2 + phosphatidylethanolamine didodecanoyl  (cytosol)
   Genes: WCLE_RS03250

15. Phosphatidylglycerol synthase (n-C12:0) (rxn09108_c0), EC 2.7.8.5
   Glycerol-3-phosphate + CDP-1,2-didodecanoylglycerol <=> CMP + Phosphatidylglycerophosphate didodecanoyl  (cytosol)
   Genes: WCLE_RS03430

16. phosphatidylglycerol phosphate phosphatase (n-C14:0) (rxn09101_c0), EC 3.1.3.27
   H2O + Phosphatidylglycerophosphate didodecanoyl => Phosphate + H+ + Phosphatidylglycerol didodecanoyl  (cytosol)
   Genes: WCLE_RS00215

17. glycerol-3-phosphate acyltransferase (C14:0) (rxn08547_c0), EC 2.3.1.15
   Glycerol-3-phosphate + Myristoyl-ACP => ACP + 1-tetradecanoyl-sn-glycerol 3-phosphate  (cytosol)
   Genes: WCLE_RS02010 and WCLE_RS03230

18. 1-tetradecanoyl-sn-glycerol 3-phosphate O-acyltransferase (n-C14:0) (rxn08084_c0), EC 2.3.1.51
   H+ + Myristoyl-ACP + 1-tetradecanoyl-sn-glycerol 3-phosphate => ACP + 1,2-ditetradecanoyl-sn-glycerol 3-phosphate  (cytosol)
   Genes: WCLE_RS00190

19. CDP-diacylglycerol synthetase (n-C14:0) (rxn08307_c0), EC 2.7.7.41
   CTP + 1,2-ditetradecanoyl-sn-glycerol 3-phosphate <=> PPi + H+ + CDP-1,2-ditetradecanoylglycerol  (cytosol)
   Genes: WCLE_RS05005

20. Phosphatidylserine syntase (n-C14:0) (rxn09206_c0), EC 2.7.8.8
   L-Serine + CDP-1,2-ditetradecanoylglycerol => CMP + 2 H+ + phosphatidylserine ditetradecanoyl  (cytosol)
   Genes: WCLE_RS03245

21. Phosphatidylserine decarboxylase (n-C14:0) (rxn09198_c0), EC 4.1.1.65
   2 H+ + phosphatidylserine ditetradecanoyl <=> CO2 + phosphatidylethanolamine ditetradecanoyl  (cytosol)
   Genes: WCLE_RS03250

22. Phosphatidylglycerol synthase (n-C14:0) (rxn09109_c0), EC 2.7.8.5
   Glycerol-3-phosphate + CDP-1,2-ditetradecanoylglycerol <=> CMP + Phosphatidylglycerophosphate ditetradecanoyl  (cytosol)
   Genes: WCLE_RS03430

23. phosphatidylglycerol phosphate phosphatase (n-C14:0) (rxn09102_c0), EC 3.1.3.27
   H2O + Phosphatidylglycerophosphate ditetradecanoyl => Phosphate + H+ + Phosphatidylglycerol ditetradecanoyl  (cytosol)
   Genes: WCLE_RS00215

24. glycerol-3-phosphate acyltransferase (C18:1) (rxn08552_c0), EC 2.3.1.15
   2 H+ + Glycerol-3-phosphate + Octadecenoyl-ACP => ACP + 1-octadec-11-enoyl-sn-glycerol 3-phosphate  (cytosol)
   Genes: WCLE_RS02010 and WCLE_RS03230

25. 1-octadec-7-enoyl-sn-glycerol 3-phosphate O-acyltransferase (n-C18:1) (rxn08089_c0), EC 2.3.1.51
   H+ + Octadecenoyl-ACP + 1-octadec-11-enoyl-sn-glycerol 3-phosphate => ACP + 1,2-dioctadec-11-enoyl-sn-glycerol 3-phosphate  (cytosol)
   Genes: WCLE_RS00190

26. CDP-diacylglycerol synthetase (n-C18:1) (rxn08312_c0), EC 2.7.7.41
   CTP + 1,2-dioctadec-11-enoyl-sn-glycerol 3-phosphate <=> PPi + H+ + CDP-1,2-dioctadec-11-enoylglycerol  (cytosol)
   Genes: WCLE_RS05005

27. Phosphatidylglycerol synthase (n-C18:1) (rxn09114_c0), EC 2.7.8.5
   Glycerol-3-phosphate + CDP-1,2-dioctadec-11-enoylglycerol <=> CMP + Phosphatidylglycerophosphate dioctadec-11-enoyl  (cytosol)
   Genes: WCLE_RS03430

28. phosphatidylglycerol phosphate phosphatase (n-C18:1) (rxn09107_c0), EC 3.1.3.27
   H2O + Phosphatidylglycerophosphate dioctadec-11-enoyl => Phosphate + H+ + Phosphatidylglycerol dioctadec-11-enoyl  (cytosol)
   Genes: WCLE_RS00215

29. Phosphatidylserine syntase (n-C18:1) (rxn09211_c0), EC 2.7.8.8
   L-Serine + CDP-1,2-dioctadec-11-enoylglycerol => CMP + 2 H+ + phosphatidylserine dioctadec-11-enoyl  (cytosol)
   Genes: WCLE_RS03245

30. Phosphatidylserine decarboxylase (n-C18:1) (rxn09203_c0), EC 4.1.1.65
   2 H+ + phosphatidylserine dioctadec-11-enoyl <=> CO2 + phosphatidylethanolamine dioctadec-11-enoyl  (cytosol)
   Genes: WCLE_RS03250

31. glycerol-3-phosphate acyltransferase (C14:1) (rxn08548_c0), EC 2.3.1.15
   2 H+ + Glycerol-3-phosphate + Tetradecenoyl-ACP => ACP + 1-tetradec-7-enoyl-sn-glycerol 3-phosphate  (cytosol)
   Genes: WCLE_RS02010 and WCLE_RS03230

32. 1-tetradec-7-enoyl-sn-glycerol 3-phosphate O-acyltransferase (n-C14:1) (rxn08085_c0), EC 2.3.1.51
   H+ + Tetradecenoyl-ACP + 1-tetradec-7-enoyl-sn-glycerol 3-phosphate => ACP + 1,2-ditetradec-7-enoyl-sn-glycerol 3-phosphate  (cytosol)
   Genes: WCLE_RS00190

33. CDP-diacylglycerol synthetase (n-C14:1) (rxn08308_c0), EC 2.7.7.41
   CTP + 1,2-ditetradec-7-enoyl-sn-glycerol 3-phosphate <=> PPi + H+ + CDP-1,2-ditetradec-7-enoylglycerol  (cytosol)
   Genes: WCLE_RS05005

34. Phosphatidylglycerol synthase (n-C14:1) (rxn09110_c0), EC 2.7.8.5
   Glycerol-3-phosphate + CDP-1,2-ditetradec-7-enoylglycerol <=> CMP + Phosphatidylglycerophosphate ditetradec-7-enoyl  (cytosol)
   Genes: WCLE_RS03430

35. phosphatidylglycerol phosphate phosphatase (n-C14:1) (rxn09103_c0), EC 3.1.3.27
   H2O + Phosphatidylglycerophosphate ditetradec-7-enoyl => Phosphate + H+ + Phosphatidylglycerol ditetradec-7-enoyl  (cytosol)
   Genes: WCLE_RS00215

36. Phosphatidylserine syntase (n-C14:1) (rxn09207_c0), EC 2.7.8.8
   L-Serine + CDP-1,2-ditetradec-7-enoylglycerol => CMP + 2 H+ + phosphatidylserine ditetradec-7-enoyl  (cytosol)
   Genes: WCLE_RS03245

37. Phosphatidylserine decarboxylase (n-C14:1) (rxn09199_c0), EC 4.1.1.65
   2 H+ + phosphatidylserine ditetradec-7-enoyl <=> CO2 + phosphatidylethanolamine ditetradec-7-enoyl  (cytosol)
   Genes: WCLE_RS03250

38. glycerol-3-phosphate acyltransferase (C16:1) (rxn08550_c0), EC 2.3.1.15
   2 H+ + Glycerol-3-phosphate + Hexadecenoyl-ACP => ACP + 1-hexadec-9-enoyl-sn-glycerol 3-phosphate  (cytosol)
   Genes: WCLE_RS02010 and WCLE_RS03230

39. 1-hexadec-7-enoyl-sn-glycerol 3-phosphate O-acyltransferase (n-C16:1) (rxn08087_c0), EC 2.3.1.51
   H+ + Hexadecenoyl-ACP + 1-hexadec-9-enoyl-sn-glycerol 3-phosphate => ACP + 1,2-dihexadec-9-enoyl-sn-glycerol 3-phosphate  (cytosol)
   Genes: WCLE_RS00190

40. CDP-diacylglycerol synthetase (n-C16:1) (rxn08310_c0), EC 2.7.7.41
   CTP + 1,2-dihexadec-9-enoyl-sn-glycerol 3-phosphate <=> PPi + H+ + CDP-1,2-dihexadec-9-enoylglycerol  (cytosol)
   Genes: WCLE_RS05005

41. Phosphatidylserine syntase (n-C16:1) (rxn09209_c0), EC 2.7.8.8
   L-Serine + CDP-1,2-dihexadec-9-enoylglycerol => CMP + 2 H+ + phosphatidylserine dihexadec-9-enoyl  (cytosol)
   Genes: WCLE_RS03245

42. Phosphatidylserine decarboxylase (n-C16:1) (rxn09201_c0), EC 4.1.1.65
   2 H+ + phosphatidylserine dihexadec-9-enoyl <=> CO2 + phosphatidylethanolamine dihexadec-9enoyl  (cytosol)
   Genes: WCLE_RS03250

43. Phosphatidylglycerol synthase (n-C16:1) (rxn09112_c0), EC 2.7.8.5
   Glycerol-3-phosphate + CDP-1,2-dihexadec-9-enoylglycerol <=> CMP + Phosphatidylglycerophosphate dihexadec-9-enoyl  (cytosol)
   Genes: WCLE_RS03430

44. phosphatidylglycerol phosphate phosphatase (n-C16:1) (rxn09105_c0), EC 3.1.3.27
   H2O + Phosphatidylglycerophosphate dihexadec-9-enoyl => Phosphate + H+ + Phosphatidylglycerol dihexadec-9-enoyl  (cytosol)
   Genes: WCLE_RS00215

45. glycerol-3-phosphate acyltransferase (C16:0) (rxn08549_c0), EC 2.3.1.15
   2 H+ + Glycerol-3-phosphate + Palmitoyl-ACP => ACP + 1-hexadecanoyl-sn-glycerol 3-phosphate  (cytosol)
   Genes: WCLE_RS02010 and WCLE_RS03230

46. 1-hexadecanoyl-sn-glycerol 3-phosphate O-acyltransferase (n-C16:0) (rxn08086_c0), EC 2.3.1.51
   H+ + Palmitoyl-ACP + 1-hexadecanoyl-sn-glycerol 3-phosphate => ACP + 1,2-dihexadecanoyl-sn-glycerol 3-phosphate  (cytosol)
   Genes: WCLE_RS00190

47. CDP-diacylglycerol synthetase (n-C16:0) (rxn08309_c0), EC 2.7.7.41
   CTP + 1,2-dihexadecanoyl-sn-glycerol 3-phosphate <=> PPi + H+ + CDP-1,2-dihexadecanoylglycerol  (cytosol)
   Genes: WCLE_RS05005

48. Phosphatidylglycerol synthase (n-C16:0) (rxn09111_c0), EC 2.7.8.5
   Glycerol-3-phosphate + CDP-1,2-dihexadecanoylglycerol <=> CMP + Phosphatidylglycerophosphate dihexadecanoyl  (cytosol)
   Genes: WCLE_RS03430

49. phosphatidylglycerol phosphate phosphatase (n-C16:0) (rxn09104_c0), EC 3.1.3.27
   H2O + Phosphatidylglycerophosphate dihexadecanoyl => Phosphate + H+ + Phosphatidylglycerol dihexadecanoyl  (cytosol)
   Genes: WCLE_RS00215

50. Phosphatidylserine syntase (n-C16:0) (rxn09208_c0), EC 2.7.8.8
   L-Serine + CDP-1,2-dihexadecanoylglycerol => CMP + 2 H+ + phosphatidylserine dihexadecanoyl  (cytosol)
   Genes: WCLE_RS03245

51. Phosphatidylserine decarboxylase (n-C16:0) (rxn09200_c0), EC 4.1.1.65
   2 H+ + phosphatidylserine dihexadecanoyl <=> CO2 + phosphatidylethanolamine dihexadecanoyl  (cytosol)
   Genes: WCLE_RS03250

52. sn-Glycerol-3-phosphate:(acceptor) 2-oxidoreductase (rxn00616_c0), EC 1.1.5.3, 1.1.99.5
   FAD + H+ + Glycerol-3-phosphate => Glycerone-phosphate + FADH2  (cytosol)